# Biosynthesis of secondary metabolites - Dickeya parazeae (part 2 of 3)
KEGG pathway ddc01110
Organism: Dickeya parazeae (Prokaryotes > Bacteria > Enterobacteria > Dickeya)
The steps and any description are KEGG's general ones. This genome's genes are matched to them by orthology.

Cysteine biosynthesis, serine => cysteine (module M00021, complete in this genome)
1. L-Serine <=> O-Acetyl-L-serine. L-Serine + Acetyl-CoA <=> O-Acetyl-L-serine + CoA (R00586, EC 2.3.1.30). Catalysed by serine O-acetyltransferase: Dd586_0172.
2. O-Acetyl-L-serine + Hydrogen sulfide <=> L-Cysteine. O-Acetyl-L-serine + Hydrogen sulfide <=> L-Cysteine + Acetate (R00897, EC 2.5.1.47). Catalysed by cysteine synthase: Dd586_0817, Dd586_1039.

C5 isoprenoid biosynthesis, non-mevalonate pathway (module M00096, partly present)
1. D-Glyceraldehyde 3-phosphate + Pyruvate <=> 1-Deoxy-D-xylulose 5-phosphate. Pyruvate + D-Glyceraldehyde 3-phosphate <=> 1-Deoxy-D-xylulose 5-phosphate + CO2 (R05636, EC 2.2.1.7). Catalysed by 1-deoxy-D-xylulose-5-phosphate synthase: Dd586_1015.
2. 1-Deoxy-D-xylulose 5-phosphate <=> 2-C-Methyl-D-erythritol 4-phosphate. 2-C-Methyl-D-erythritol 4-phosphate + NADP+ <=> 1-Deoxy-D-xylulose 5-phosphate + NADPH + H+ (R05688, EC 1.1.1.267). Catalysed by 1-deoxy-D-xylulose-5-phosphate reductoisomerase: Dd586_0933.
3. 2-C-Methyl-D-erythritol 4-phosphate <=> 4-(Cytidine 5'-diphospho)-2-C-methyl-D-erythritol. 2-C-Methyl-D-erythritol 4-phosphate + CTP <=> 4-(Cytidine 5'-diphospho)-2-C-methyl-D-erythritol + Diphosphate (R05633, EC 2.7.7.60). Catalysed by 2-C-methyl-D-erythritol 4-phosphate cytidylyltransferase: Dd586_3307.
4. 4-(Cytidine 5'-diphospho)-2-C-methyl-D-erythritol <=> 2-Phospho-4-(cytidine 5'-diphospho)-2-C-methyl-D-erythritol. 4-(Cytidine 5'-diphospho)-2-C-methyl-D-erythritol + ATP <=> 2-Phospho-4-(cytidine 5'-diphospho)-2-C-methyl-D-erythritol + ADP (R05634, EC 2.7.1.148). Catalysed by 4-diphosphocytidyl-2-C-methyl-D-erythritol kinase: Dd586_2018.
5. 2-Phospho-4-(cytidine 5'-diphospho)-2-C-methyl-D-erythritol <=> 2-C-Methyl-D-erythritol 2,4-cyclodiphosphate. 2-Phospho-4-(cytidine 5'-diphospho)-2-C-methyl-D-erythritol <=> 2-C-Methyl-D-erythritol 2,4-cyclodiphosphate + CMP (R05637, EC 4.6.1.12). Catalysed by 2-C-methyl-D-erythritol 2,4-cyclodiphosphate synthase: Dd586_3306.
6. 2-C-Methyl-D-erythritol 2,4-cyclodiphosphate <=> 1-Hydroxy-2-methyl-2-butenyl 4-diphosphate. 2-C-Methyl-D-erythritol 2,4-cyclodiphosphate + 2 Reduced ferredoxin <=> 1-Hydroxy-2-methyl-2-butenyl 4-diphosphate + H2O + 2 Oxidized ferredoxin (R08689, EC 1.17.7.1). Catalysed by (E)-4-hydroxy-3-methylbut-2-enyl-diphosphate synthase: Dd586_3056. Alternatively: 1-Hydroxy-2-methyl-2-butenyl 4-diphosphate + H2O + Oxidized flavodoxin <=> 2-C-Methyl-D-erythritol 2,4-cyclodiphosphate + Reduced flavodoxin (R10859, EC 1.17.7.3). Catalysed by (E)-4-hydroxy-3-methylbut-2-enyl-diphosphate synthase: Dd586_3056.
7. 1-Hydroxy-2-methyl-2-butenyl 4-diphosphate <=> Isopentenyl diphosphate. 1-Hydroxy-2-methyl-2-butenyl 4-diphosphate + 2 Reduced ferredoxin + 2 H+ <=> Isopentenyl diphosphate + 2 Oxidized ferredoxin + H2O (R05884, EC 1.17.7.4). Catalysed by 4-hydroxy-3-methylbut-2-en-1-yl diphosphate reductase: Dd586_3585.
8. Isopentenyl diphosphate <=> Dimethylallyl diphosphate. Reaction R01123. No gene is listed for this step.

Lysine biosynthesis, DAP aminotransferase pathway, aspartate => lysine (module M00527, partly present)
1. L-Aspartate <=> 4-Phospho-L-aspartate. Reaction R00480 (Dd586_3687, Dd586_3603, Dd586_3932), as in step 1 of module M00018.
2. 4-Phospho-L-aspartate <=> L-Aspartate 4-semialdehyde. Reaction R02291 (Dd586_3845), as in step 2 of module M00018.
3. L-Aspartate 4-semialdehyde <=> (2S,4S)-4-Hydroxy-2,3,4,5-tetrahydrodipicolinate. L-Aspartate 4-semialdehyde + Pyruvate <=> (2S,4S)-4-Hydroxy-2,3,4,5-tetrahydrodipicolinate + H2O (R10147, EC 4.3.3.7). Catalysed by 4-hydroxy-tetrahydrodipicolinate synthase: Dd586_1116, Dd586_1865, Dd586_2535, Dd586_3370, Dd586_3496, Dd586_3832, Dd586_4081.
4. (2S,4S)-4-Hydroxy-2,3,4,5-tetrahydrodipicolinate <=> 2,3,4,5-Tetrahydrodipicolinate. 2,3,4,5-Tetrahydrodipicolinate + NAD+ + H2O <=> (2S,4S)-4-Hydroxy-2,3,4,5-tetrahydrodipicolinate + NADH + H+ (R04198, EC 1.17.1.8). Catalysed by 4-hydroxy-tetrahydrodipicolinate reductase: Dd586_3583. Alternatively: 2,3,4,5-Tetrahydrodipicolinate + NADP+ + H2O <=> (2S,4S)-4-Hydroxy-2,3,4,5-tetrahydrodipicolinate + NADPH + H+ (R04199, EC 1.17.1.8). Catalysed by 4-hydroxy-tetrahydrodipicolinate reductase: Dd586_3583.
5. 2,3,4,5-Tetrahydrodipicolinate <=> LL-2,6-Diaminoheptanedioate. Reaction R07613. No gene is listed for this step.
6. LL-2,6-Diaminoheptanedioate <=> meso-2,6-Diaminoheptanedioate (R02735, EC 5.1.1.7). Catalysed by diaminopimelate epimerase: Dd586_3872.
7. meso-2,6-Diaminoheptanedioate <=> L-Lysine. meso-2,6-Diaminoheptanedioate <=> L-Lysine + CO2 (R00451, EC 4.1.1.20). Catalysed by diaminopimelate decarboxylase: Dd586_0109, Dd586_3411.

Ornithine-ammonia cycle (module M00978, partly present)
1. Ammonia <=> L-Glutamine. ATP + L-Glutamate + Ammonia <=> ADP + Orthophosphate + L-Glutamine (R00253, EC 6.3.1.2). Catalysed by glutamine synthetase: Dd586_4124.
2. L-Glutamine <=> Carbamoyl phosphate. 2 ATP + L-Glutamine + HCO3- + H2O <=> 2 ADP + Orthophosphate + L-Glutamate + Carbamoyl phosphate (R00575, EC 6.3.5.5). Catalysed by carbamoyl-phosphate synthase large subunit: Dd586_3581; carbamoyl-phosphate synthase small subunit: Dd586_3582.
3. Carbamoyl phosphate <=> L-Citrulline. Carbamoyl phosphate + L-Ornithine <=> Orthophosphate + L-Citrulline (R01398, EC 2.1.3.3). Catalysed by ornithine carbamoyltransferase: Dd586_0377, Dd586_0386.
4. L-Citrulline <=> N-(L-Arginino)succinate. ATP + L-Citrulline + L-Aspartate <=> AMP + Diphosphate + N-(L-Arginino)succinate (R01954, EC 6.3.4.5). Catalysed by argininosuccinate synthase: Dd586_0079.
5. N-(L-Arginino)succinate <=> L-Arginine. N-(L-Arginino)succinate <=> Fumarate + L-Arginine (R01086, EC 4.3.2.1). Catalysed by argininosuccinate lyase: Dd586_0186.
6. L-Arginine <=> CO2 + Ammonia. Reaction R13308. No gene is listed for this step.

Trehalose biosynthesis, D-glucose-1P => trehalose (module M00565, partly present)
1. D-Glucose 1-phosphate <=> ADP-glucose. ATP + D-Glucose 1-phosphate <=> Diphosphate + ADP-glucose (R00948, EC 2.7.7.27). Catalysed by glucose-1-phosphate adenylyltransferase: Dd586_3839.
2. ADP-glucose <=> Amylose. ADP-glucose + Amylose <=> ADP + Amylose (R02421, EC 2.4.1.21). Catalysed by starch synthase: Dd586_3838.
3. Amylose <=> Starch (R02110, EC 2.4.1.18). Catalysed by 1,4-alpha-glucan branching enzyme: Dd586_3841.
4. Starch <=> Maltodextrin. Reaction R11261. No gene is listed for this step.
5. Maltodextrin <=> 1-alpha-D-[(1->4)-alpha-D-Glucosyl](n-1)-alpha-D-glucopyranoside. Reaction R01824. No gene is listed for this step.
6. 1-alpha-D-[(1->4)-alpha-D-Glucosyl](n-1)-alpha-D-glucopyranoside <=> alpha,alpha-Trehalose. Reaction R11256. No gene is listed for this step.

C10-C20 isoprenoid biosynthesis, bacteria (module M00364, partly present)
1. Dimethylallyl diphosphate + Isopentenyl diphosphate <=> Geranyl diphosphate. Dimethylallyl diphosphate + Isopentenyl diphosphate <=> Diphosphate + Geranyl diphosphate (R01658, EC 2.5.1.1). Catalysed by farnesyl diphosphate synthase: Dd586_1016.
2. Geranyl diphosphate + Isopentenyl diphosphate <=> trans,trans-Farnesyl diphosphate. Geranyl diphosphate + Isopentenyl diphosphate <=> Diphosphate + trans,trans-Farnesyl diphosphate (R02003, EC 2.5.1.10). Catalysed by farnesyl diphosphate synthase: Dd586_1016.
3. trans,trans-Farnesyl diphosphate + Isopentenyl diphosphate <=> Geranylgeranyl diphosphate. Reaction R02061. No gene is listed for this step.

Further reactions
  3-Oxo-OPC8-CoA <=> OPC6-CoA. OPC6-CoA + Acetyl-CoA <=> CoA + 3-Oxo-OPC8-CoA (R07891, EC 2.3.1.16). Catalysed by acetyl-CoA acyltransferase: Dd586_0199, Dd586_2800.
  3-Oxo-OPC6-CoA <=> OPC4-CoA. OPC4-CoA + Acetyl-CoA <=> CoA + 3-Oxo-OPC6-CoA (R07895, EC 2.3.1.16). Catalysed by acetyl-CoA acyltransferase: Dd586_0199, Dd586_2800.
  3-Oxo-OPC4-CoA <=> (+)-7-Isojasmonic acid CoA. (+)-7-Isojasmonic acid CoA + Acetyl-CoA <=> CoA + 3-Oxo-OPC4-CoA (R07899, EC 2.3.1.16). Catalysed by acetyl-CoA acyltransferase: Dd586_0199, Dd586_2800.
  Acetyl-CoA <=> Acetoacetyl-CoA. 2 Acetyl-CoA <=> CoA + Acetoacetyl-CoA (R00238, EC 2.3.1.16). Catalysed by acetyl-CoA acyltransferase: Dd586_0199, Dd586_2800.
  trans-Anhydromevalonate 5-phosphate <=> Isopentenyl phosphate. trans-Anhydromevalonate 5-phosphate <=> Isopentenyl phosphate + CO2 (R12895, EC 4.1.1.126). Catalysed by flavin prenyltransferase: Dd586_2766.
  2-Phosphoglycolate <=> Glycolate. 2-Phosphoglycolate + H2O <=> Glycolate + Orthophosphate (R01334, EC 3.1.3.18). Catalysed by phosphoglycolate phosphatase: Dd586_0083, Dd586_3796.
  Hydrogen peroxide <=> Oxygen. 2 Hydrogen peroxide <=> Oxygen + 2 H2O (R00009, EC 1.11.1.6). Catalysed by catalase: Dd586_3193.
  Glyoxylate + L-Glutamate <=> 2-Oxoglutarate + Glycine. Glycine + 2-Oxoglutarate <=> Glyoxylate + L-Glutamate (R00372, EC 2.6.1.-). Catalysed by 2-aminoadipate transaminase: Dd586_4033.
  Glycine <=> L-Serine. 5,10-Methylenetetrahydrofolate + Glycine + H2O <=> Tetrahydrofolate + L-Serine (R00945, EC 2.1.2.1). Catalysed by glycine hydroxymethyltransferase: Dd586_3081.
  Hydroxypyruvate <=> D-Glycerate. D-Glycerate + NAD+ <=> Hydroxypyruvate + NADH + H+ (R01388, EC 1.1.1.81). Catalysed by glyoxylate/hydroxypyruvate/2-ketogluconate reductase: Dd586_0040.
  Hydroxypyruvate <=> D-Glycerate. D-Glycerate + NADP+ <=> Hydroxypyruvate + NADPH + H+ (R01392, EC 1.1.1.79, 1.1.1.81). Catalysed by glyoxylate/hydroxypyruvate/2-ketogluconate reductase: Dd586_0040.
  Glycine <=> Ammonia. Glycine + Tetrahydrofolate + NAD+ <=> 5,10-Methylenetetrahydrofolate + Ammonia + CO2 + NADH + H+ (R01221, EC 1.4.1.27). Catalysed by glycine cleavage system P protein (glycine dehydrogenase): Dd586_0629; dihydrolipoyl dehydrogenase: Dd586_3506; glycine cleavage system T protein (aminomethyltransferase): Dd586_0627; glycine cleavage system H protein: Dd586_0628.
  D-Fructose 6-phosphate <=> D-Mannose 6-phosphate. D-Mannose 6-phosphate <=> D-Fructose 6-phosphate (R00772, EC 5.3.1.8). Catalysed by mannose-6-phosphate isomerase: Dd586_2085; mannose-1-phosphate guanylyltransferase / mannose-6-phosphate isomerase: Dd586_0652.
  D-Mannose 6-phosphate <=> D-Mannose 1-phosphate (R01818, EC 5.4.2.8). Catalysed by phosphomannomutase: Dd586_0653, Dd586_1251.
  D-Mannose 1-phosphate <=> GDP-mannose. GTP + D-Mannose 1-phosphate <=> Diphosphate + GDP-mannose (R00885, EC 2.7.7.13). Catalysed by mannose-1-phosphate guanylyltransferase: Dd586_1250; mannose-1-phosphate guanylyltransferase / mannose-6-phosphate isomerase: Dd586_0652.
  Anthraniloyl-CoA <=> 2-Methylquinolin-4-ol. Anthraniloyl-CoA + 2 Malonyl-CoA <=> 2-Methylquinolin-4-ol + 3 CO2 + 3 CoA (R12049, EC 2.3.1.-). Catalysed by acyl carrier protein: Dd586_1364, Dd586_1587, Dd586_4168, Dd586_4169.
  Indoleglycerol phosphate <=> Indole. Indoleglycerol phosphate <=> Indole + D-Glyceraldehyde 3-phosphate (R02340, EC 4.2.1.20). Catalysed by tryptophan synthase alpha chain: Dd586_2124; tryptophan synthase beta chain: Dd586_2123.
  L-Methionine <=> S-Adenosyl-L-methionine. Orthophosphate + Diphosphate + S-Adenosyl-L-methionine <=> ATP + L-Methionine + H2O (R00177, EC 2.5.1.6). Catalysed by S-adenosylmethionine synthetase: Dd586_3629.
  L-4-Hydroxyphenylglycine + L-Arginine + L-Serine <=> Nocardicin G. 5 ATP + 3 L-4-Hydroxyphenylglycine + L-Arginine + L-Serine + H2O <=> 5 AMP + 5 Diphosphate + Nocardicin G + L-4-Hydroxyphenylglycyl-L-arginine (R10880). Catalysed by MbtH protein: Dd586_2814.
  2-[(2-Aminoethylcarbamoyl)methyl]-2-hydroxybutanedioate <=> 2-[(L-Alanin-3-ylcarbamoyl)methyl]-3-(2-aminoethylcarbamoyl)-2-hydroxypropanoate. ATP + 2-[(2-Aminoethylcarbamoyl)methyl]-2-hydroxybutanedioate + L-2,3-Diaminopropanoate <=> AMP + Diphosphate + 2-[(L-Alanin-3-ylcarbamoyl)methyl]-3-(2-aminoethylcarbamoyl)-2-hydroxypropanoate (R12311, EC 6.3.2.55). Catalysed by 2-[(L-alanin-3-ylcarbamoyl)methyl]-3-(2-aminoethylcarbamoyl)-2-hydroxypropanoate/diaminobutyryl-citryl-ethanolamine synthase: Dd586_2581.
  2-[(L-Alanin-3-ylcarbamoyl)methyl]-3-(2-aminoethylcarbamoyl)-2-hydroxypropanoate <=> Staphyloferrin B. ATP + 2-[(L-Alanin-3-ylcarbamoyl)methyl]-3-(2-aminoethylcarbamoyl)-2-hydroxypropanoate + 2-Oxoglutarate <=> AMP + Diphosphate + Staphyloferrin B (R12312, EC 6.3.2.56). Catalysed by staphyloferrin B/achromobactin synthase: Dd586_2579.
  Prephenate <=> L-Arogenate. Oxaloacetate + L-Arogenate <=> L-Aspartate + Prephenate (R01731, EC 2.6.1.57). Catalysed by aromatic-amino-acid transaminase: Dd586_3440.
  L-Arogenate <=> L-Phenylalanine. L-Arogenate <=> L-Phenylalanine + H2O + CO2 (R00691, EC 4.2.1.51, 4.2.1.91). Catalysed by cyclohexadienyl dehydratase: Dd586_3436; chorismate mutase / prephenate dehydratase: Dd586_3168.
  L-Glutamate + L-Cysteine => gamma-L-Glutamyl-L-cysteine. ATP + L-Glutamate + L-Cysteine <=> ADP + Orthophosphate + gamma-L-Glutamyl-L-cysteine (R00894, EC 6.3.2.2). Catalysed by glutamate---cysteine ligase: Dd586_3180.
  trans,trans-Farnesyl diphosphate <=> di-trans,poly-cis-Undecaprenyl diphosphate. trans,trans-Farnesyl diphosphate + 8 Isopentenyl diphosphate <=> di-trans,poly-cis-Undecaprenyl diphosphate + 8 Diphosphate (R06447, EC 2.5.1.31). Catalysed by undecaprenyl diphosphate synthase: Dd586_0934.
  trans,trans-Farnesyl diphosphate <=> all-trans-Octaprenyl diphosphate. trans,trans-Farnesyl diphosphate + 5 Isopentenyl diphosphate <=> all-trans-Octaprenyl diphosphate + 5 Diphosphate (R09248, EC 2.5.1.90). Catalysed by octaprenyl-diphosphate synthase: Dd586_0585.
  Acyl-carrier protein + Malonyl-CoA <=> Malonyl-[acyl-carrier protein]. Malonyl-CoA + Acyl-carrier protein <=> CoA + Malonyl-[acyl-carrier protein] (R01626, EC 2.3.1.39). Catalysed by [acyl-carrier-protein] S-malonyltransferase: Dd586_1585.
  Acetyl-CoA <=> Malonyl-CoA. ATP + Acetyl-CoA + HCO3- <=> ADP + Orthophosphate + Malonyl-CoA (R00742, EC 6.4.1.2). Catalysed by acetyl-CoA carboxylase, biotin carboxylase subunit: Dd586_0258, Dd586_2425; acetyl-CoA carboxylase carboxyl transferase subunit alpha: Dd586_0945; acetyl-CoA carboxylase carboxyl transferase subunit beta: Dd586_2771; acetyl-CoA carboxylase biotin carboxyl carrier protein: Dd586_0259, Dd586_2426.
  Acetate <=> Acetyl-CoA. ATP + Acetate + CoA <=> AMP + Diphosphate + Acetyl-CoA (R00235, EC 6.2.1.1). Catalysed by acetyl-CoA synthetase: Dd586_0684.
  Propanoyl-CoA + Acetyl-CoA <=> 2-Methylacetoacetyl-CoA. Propanoyl-CoA + Acetyl-CoA <=> CoA + 2-Methylacetoacetyl-CoA (R00927, EC 2.3.1.16). Catalysed by acetyl-CoA acyltransferase: Dd586_0199, Dd586_2800.
  cis-beta-D-Glucosyl-2-hydroxycinnamate <=> cis-2-Hydroxycinnamate. cis-beta-D-Glucosyl-2-hydroxycinnamate + H2O <=> cis-2-Hydroxycinnamate + D-Glucose (R04998, EC 3.2.1.21). Catalysed by beta-glucosidase: Dd586_2443, Dd586_2493.
  Acetaldehyde <=> Acetate. Acetaldehyde + NADP+ + H2O <=> Acetate + NADPH + H+ (R00711, EC 1.2.1.-). Catalysed by aldehyde dehydrogenase: Dd586_0067.
  Malonyl-CoA <=> Dodecanoyl-[acyl-carrier protein]. Malonyl-CoA + Acetyl-CoA <=> Dodecanoyl-[acyl-carrier protein] (R11671). Catalysed by 3-oxoacyl-[acyl-carrier protein] reductase: Dd586_1266, Dd586_1586, Dd586_1861, Dd586_4180; enoyl-[acyl-carrier protein] reductase I: Dd586_1705; [acyl-carrier-protein] S-malonyltransferase: Dd586_1585.
  L-Aspartate <=> Oxaloacetate. L-Aspartate + 2-Oxoglutarate <=> Oxaloacetate + L-Glutamate (R00355, EC 2.6.1.1). Catalysed by aspartate aminotransferase: Dd586_1627.
  Oxaloacetate <=> Phosphoenolpyruvate. ATP + Oxaloacetate <=> ADP + Phosphoenolpyruvate + CO2 (R00341, EC 4.1.1.49). Catalysed by phosphoenolpyruvate carboxykinase (ATP): Dd586_3814.
  Pyruvate <=> Phosphoenolpyruvate. ATP + Pyruvate + H2O <=> AMP + Phosphoenolpyruvate + Orthophosphate (R00199, EC 2.7.9.2). Catalysed by pyruvate, water dikinase: Dd586_1650.
  Pyruvate <=> Phosphoenolpyruvate. ATP + Pyruvate <=> ADP + Phosphoenolpyruvate (R00200, EC 2.7.1.40). Catalysed by pyruvate kinase: Dd586_1657, Dd586_2189.
  Pyruvate <=> Acetyl-CoA. Pyruvate + CoA + NAD+ <=> Acetyl-CoA + CO2 + NADH + H+ (R00209, EC 1.2.1.104). Catalysed by pyruvate dehydrogenase E1 component: Dd586_3508; dihydrolipoyl dehydrogenase: Dd586_3506; pyruvate dehydrogenase E2 component (dihydrolipoyllysine-residue acetyltransferase): Dd586_3507.
  Pyruvate <=> Acetyl-CoA. 2 Reduced ferredoxin + Acetyl-CoA + CO2 + 2 H+ <=> 2 Oxidized ferredoxin + Pyruvate + CoA (R01196, EC 1.2.7.1). Catalysed by pyruvate-ferredoxin/flavodoxin oxidoreductase: Dd586_0696.
  4-Coumarate <=> 4-Hydroxystyrene. 4-Coumarate <=> 4-Hydroxystyrene + CO2 (R02952, EC 4.1.1.102). Catalysed by flavin prenyltransferase: Dd586_2766.
  Sinapyl alcohol <=> Syringyl lignin (R03919, EC 1.11.1.21). Catalysed by catalase-peroxidase: Dd586_1344.
  L-Tyrosine <=> 3-(4-Hydroxyphenyl)pyruvate. L-Tyrosine + 2-Oxoglutarate <=> 3-(4-Hydroxyphenyl)pyruvate + L-Glutamate (R00734, EC 2.6.1.1, 2.6.1.57, 2.6.1.9). Catalysed by aspartate aminotransferase: Dd586_1627; histidinol-phosphate aminotransferase: Dd586_2271, Dd586_3356; aromatic-amino-acid transaminase: Dd586_3440.
  Coniferyl alcohol <=> Guaiacyl lignin (R02596, EC 1.11.1.21). Catalysed by catalase-peroxidase: Dd586_1344.
  4-Coumaryl alcohol <=> p-Hydroxyphenyl lignin (R04007, EC 1.11.1.21). Catalysed by catalase-peroxidase: Dd586_1344.
  Dimethylallyl diphosphate <=> tRNA containing 6-isopentenyladenosine. Dimethylallyl diphosphate + tRNA adenine <=> Diphosphate + tRNA containing 6-isopentenyladenosine (R01122, EC 2.5.1.75). Catalysed by tRNA dimethylallyltransferase: Dd586_3644.
  Dimethylallyl diphosphate <=> 1-Hydroxy-2-methyl-2-butenyl 4-diphosphate. Dimethylallyl diphosphate + 2 Oxidized ferredoxin + H2O <=> 1-Hydroxy-2-methyl-2-butenyl 4-diphosphate + 2 Reduced ferredoxin + 2 H+ (R08210, EC 1.17.7.4). Catalysed by 4-hydroxy-3-methylbut-2-en-1-yl diphosphate reductase: Dd586_3585.
  Menaquinone <=> Menaquinol. Menaquinone + H+ + NADH <=> Menaquinol + NAD+ (R02964, EC 1.6.5.2). Catalysed by NAD(P)H dehydrogenase (quinone): Dd586_2502; NAD(P)H dehydrogenase (quinone): Dd586_1431, Dd586_2051.
  Isochorismate <=> (2S,3S)-2,3-Dihydro-2,3-dihydroxybenzoate. Isochorismate + H2O <=> (2S,3S)-2,3-Dihydro-2,3-dihydroxybenzoate + Pyruvate (R03037, EC 3.3.2.1). Catalysed by bifunctional isochorismate lyase / aryl carrier protein: Dd586_2819.
  (2S,3S)-2,3-Dihydro-2,3-dihydroxybenzoate <=> 2,3-Dihydroxybenzoate. (2S,3S)-2,3-Dihydro-2,3-dihydroxybenzoate + NAD+ <=> 2,3-Dihydroxybenzoate + NADH + H+ (R01505, EC 1.3.1.28). Catalysed by 2,3-dihydro-2,3-dihydroxybenzoate dehydrogenase: Dd586_2820.
  2,3-Dihydroxybenzoate <=> Enterochelin. 6 ATP + 3 2,3-Dihydroxybenzoate + 3 L-Serine <=> Enterochelin + 6 AMP + 6 Diphosphate (R07644, EC 6.3.2.14). Catalysed by bifunctional isochorismate lyase / aryl carrier protein: Dd586_2819; enterobactin synthetase component D / holo-[acyl-carrier protein] synthase: Dd586_0495; 2,3-dihydroxybenzoate---[aryl-carrier protein] ligase: Dd586_2818.
  Phylloquinol <=> Phylloquinone. Phylloquinone + NADH + H+ <=> Phylloquinol + NAD+ (R03816, EC 1.6.5.2). Catalysed by NAD(P)H dehydrogenase (quinone): Dd586_2502; NAD(P)H dehydrogenase (quinone): Dd586_1431, Dd586_2051.
  (S)-2-Acetolactate <=> (R)-Acetoin. (S)-2-Acetolactate <=> (R)-Acetoin + CO2 (R02948, EC 4.1.1.5). Catalysed by acetolactate decarboxylase: Dd586_0624.
  Diacetyl <=> (S)-Acetoin. Diacetyl + NADH + H+ <=> (S)-Acetoin + NAD+ (R09078, EC 1.1.1.304). Catalysed by meso-butanediol dehydrogenase / (S,S)-butanediol dehydrogenase / diacetyl reductase: Dd586_0445, Dd586_3192.
  L-Valine <=> 3-Methyl-2-oxobutanoic acid. L-Valine + Pyruvate <=> 3-Methyl-2-oxobutanoic acid + L-Alanine (R01215, EC 2.6.1.66). Catalysed by valine--pyruvate aminotransferase: Dd586_0038; alanine-synthesizing transaminase: Dd586_2750.
  L-Histidine <=> Histamine. L-Histidine <=> Histamine + CO2 (R01167, EC 4.1.1.22). Catalysed by histidine decarboxylase: Dd586_3787.
  2-Oxoglutarate <=> Succinyl-CoA. 2-Oxoglutarate + CoA + NAD+ <=> Succinyl-CoA + CO2 + NADH + H+ (R08549, EC 1.2.1.105). Catalysed by 2-oxoglutarate dehydrogenase E1 component: Dd586_1187; dihydrolipoyl dehydrogenase: Dd586_3506; 2-oxoglutarate dehydrogenase E2 component (dihydrolipoamide succinyltransferase): Dd586_1188.
  L-Glutamate <=> 2-Oxoglutarate. 2 L-Glutamate + NADP+ <=> L-Glutamine + 2-Oxoglutarate + NADPH + H+ (R00114, EC 1.4.1.13). Catalysed by glutamate synthase (NADPH) large chain: Dd586_0309; glutamate synthase (NADPH) small chain: Dd586_0308.
  L-Glutamate <=> L-Glutamyl 5-phosphate. ATP + L-Glutamate <=> ADP + L-Glutamyl 5-phosphate (R00239, EC 2.7.2.11). Catalysed by glutamate 5-kinase: Dd586_3243.
  L-Glutamate <=> N-Acetyl-L-glutamate. Acetyl-CoA + L-Glutamate <=> CoA + N-Acetyl-L-glutamate (R00259, EC 2.3.1.1). Catalysed by amino-acid N-acetyltransferase: Dd586_0906.
  N-Acetyl-L-glutamate <=> N-Acetyl-L-glutamate 5-phosphate. ATP + N-Acetyl-L-glutamate <=> ADP + N-Acetyl-L-glutamate 5-phosphate (R02649, EC 2.7.2.8). Catalysed by acetylglutamate kinase: Dd586_0185.
  L-Glutamate + L-Aspartate 4-semialdehyde <=> 2-Oxoglutarate + L-2,4-Diaminobutanoate (R06977, EC 2.6.1.76). Catalysed by diaminobutyrate-2-oxoglutarate transaminase: Dd586_2586.
  Uroporphyrinogen I <=> Coproporphyrinogen I. Uroporphyrinogen I <=> Coproporphyrinogen I + 4 CO2 (R04972, EC 4.1.1.37). Catalysed by uroporphyrinogen decarboxylase: Dd586_0233.
  Heme <=> Heme O. Heme + H2O + trans,trans-Farnesyl diphosphate <=> Heme O + Diphosphate (R07411, EC 2.5.1.141). Catalysed by heme o synthase: Dd586_1023.
  3-Phospho-D-glycerate <=> 3-Phospho-D-glyceroyl phosphate. ATP + 3-Phospho-D-glycerate <=> ADP + 3-Phospho-D-glyceroyl phosphate (R01512, EC 2.7.2.3). Catalysed by phosphoglycerate kinase: Dd586_3623.
  3-Phospho-D-glycerate <=> 3-Phosphonooxypyruvate. 3-Phospho-D-glycerate + NAD+ <=> 3-Phosphonooxypyruvate + NADH + H+ (R01513, EC 1.1.1.95). Catalysed by D-3-phosphoglycerate dehydrogenase / 2-oxoglutarate reductase: Dd586_0910, Dd586_3616.
  L-Serine <=> Pyruvate. L-Serine <=> Pyruvate + Ammonia (R00220, EC 4.3.1.17, 4.3.1.19). Catalysed by L-serine dehydratase: Dd586_1976, Dd586_2973; threonine dehydratase: Dd586_3914.
  L-Serine <=> O-Phospho-L-serine. O-Phospho-L-serine + H2O <=> L-Serine + Orthophosphate (R00582, EC 3.1.3.3). Catalysed by phosphoserine phosphatase: Dd586_0487.
  O-Phospho-L-serine <=> 3-Phosphonooxypyruvate. O-Phospho-L-serine + 2-Oxoglutarate <=> 3-Phosphonooxypyruvate + L-Glutamate (R04173, EC 2.6.1.52). Catalysed by phosphoserine aminotransferase: Dd586_0021, Dd586_2282.
  L-Serine <=> L-Cysteine. L-Serine + Hydrogen sulfide <=> L-Cysteine + H2O (R00891, EC 4.2.1.22). Catalysed by cystathionine beta-synthase: Dd586_1871.
  L-Serine <=> L-Cystathionine. L-Serine + L-Homocysteine <=> L-Cystathionine + H2O (R01290, EC 4.2.1.22). Catalysed by cystathionine beta-synthase: Dd586_1871.
  L-Cystathionine <=> L-Cysteine. L-Cystathionine + H2O <=> L-Cysteine + Ammonia + 2-Oxobutanoate (R01001, EC 4.4.1.1). Catalysed by cystathionine gamma-lyase: Dd586_1870.
  L-Cystathionine <=> L-Homocysteine. L-Cystathionine + H2O <=> L-Homocysteine + Ammonia + Pyruvate (R01286, EC 4.4.1.13). Catalysed by cysteine-S-conjugate beta-lyase: Dd586_0339; cysteine-S-conjugate beta-lyase: Dd586_3015.
  L-Homocysteine <=> L-Methionine. 5-Methyltetrahydrofolate + L-Homocysteine <=> Tetrahydrofolate + L-Methionine (R00946, EC 2.1.1.13). Catalysed by 5-methyltetrahydrofolate--homocysteine methyltransferase: Dd586_3690.
  2-(2'-Methylthio)ethylmalic acid <=> 3-(2'-Methylthio)ethylmalic acid (R08620, EC 4.2.1.170). Catalysed by 3-isopropylmalate/(R)-2-methylmalate dehydratase large subunit: Dd586_3549.
  2-Oxo-5-methylthiopentanoic acid <=> Homomethionine. 2-Oxo-5-methylthiopentanoic acid + L-Amino acid <=> Homomethionine + 2-Oxo acid (R08622, EC 2.6.1.-). Catalysed by branched-chain amino acid aminotransferase: Dd586_1866, Dd586_3916.
  L-Homocysteine <=> L-Methionine. 5-Methyltetrahydropteroyltri-L-glutamate + L-Homocysteine <=> Tetrahydropteroyltri-L-glutamate + L-Methionine (R04405, EC 2.1.1.14). Catalysed by 5-methyltetrahydropteroyltriglutamate--homocysteine methyltransferase: Dd586_0176, Dd586_0981, Dd586_1841.
  D-Glycerate <=> 2-Phospho-D-glycerate. D-Glycerate + ATP <=> 2-Phospho-D-glycerate + ADP (R08572, EC 2.7.1.165). Catalysed by glycerate 2-kinase: Dd586_3331.
  2-Phospho-D-glycerate <=> Phosphoenolpyruvate. 2-Phospho-D-glycerate <=> Phosphoenolpyruvate + H2O (R00658, EC 4.2.1.11). Catalysed by enolase 1/2/3: Dd586_3325.
  2-Phospho-D-glycerate <=> 3-Phospho-D-glycerate (R01518, EC 5.4.2.11). Catalysed by 2,3-bisphosphoglycerate-dependent phosphoglycerate mutase: Dd586_1207; 2,3-bisphosphoglycerate-dependent phosphoglycerate mutase: Dd586_3608.
  Ammonia <=> L-Glutamine. L-Glutamine + H2O <=> L-Glutamate + Ammonia (R00256, EC 6.3.5.5). Catalysed by carbamoyl-phosphate synthase large subunit: Dd586_3581; carbamoyl-phosphate synthase small subunit: Dd586_3582.
  L-Proline <=> (S)-1-Pyrroline-5-carboxylate. L-Proline + NAD+ <=> (S)-1-Pyrroline-5-carboxylate + NADH + H+ (R01248, EC 1.5.1.2). Catalysed by pyrroline-5-carboxylate reductase: Dd586_2913, Dd586_3392.
  L-Proline <=> (S)-1-Pyrroline-5-carboxylate. L-Proline + NADP+ <=> (S)-1-Pyrroline-5-carboxylate + NADPH + H+ (R01251, EC 1.5.1.2). Catalysed by pyrroline-5-carboxylate reductase: Dd586_2913, Dd586_3392.
  L-Proline <=> (S)-1-Pyrroline-5-carboxylate. L-Proline + Quinone <=> (S)-1-Pyrroline-5-carboxylate + Hydroquinone (R01253, EC 1.5.5.2). Catalysed by RHH-type transcriptional regulator, proline utilization regulon repressor / proline dehydrogenase / delta 1-pyrroline-5-carboxylate dehydrogenase: Dd586_3907.
  ATP + Glycerol <=> ADP + sn-Glycerol 3-phosphate (R00847, EC 2.7.1.30). Catalysed by glycerol kinase: Dd586_0444, Dd586_3945.
  Phosphatidate <=> CDP-diacylglycerol. CDP-diacylglycerol + H2O <=> CMP + Phosphatidate (R01797, EC 3.6.1.26). Catalysed by CDP-diacylglycerol pyrophosphatase: Dd586_2538.
  CDP-diacylglycerol <=> Phosphatidylserine. CDP-diacylglycerol + L-Serine <=> CMP + Phosphatidylserine (R01800, EC 2.7.8.8). Catalysed by CDP-diacylglycerol---serine O-phosphatidyltransferase: Dd586_3293; CDP-diacylglycerol---serine O-phosphatidyltransferase: Dd586_1829.
  Phosphatidylserine <=> Phosphatidylethanolamine. Phosphatidylserine <=> Phosphatidylethanolamine + CO2 (R02055, EC 4.1.1.65). Catalysed by phosphatidylserine decarboxylase: Dd586_3200, Dd586_3674.
  Phosphatidate <=> CDP-diacylglycerol. CTP + Phosphatidate <=> Diphosphate + CDP-diacylglycerol (R01799, EC 2.7.7.41). Catalysed by phosphatidate cytidylyltransferase: Dd586_0935.
  Phosphatidate <=> 1-Acyl-sn-glycerol 3-phosphate. Phosphatidate + CoA <=> 1-Acyl-sn-glycerol 3-phosphate + Acyl-CoA (R02241, EC 2.3.1.51). Catalysed by 1-acyl-sn-glycerol-3-phosphate acyltransferase: Dd586_0332.
  1,2-Diacyl-sn-glycerol <=> Phosphatidate. ATP + 1,2-Diacyl-sn-glycerol <=> ADP + Phosphatidate (R02240, EC 2.7.1.107). Catalysed by diacylglycerol kinase (ATP): Dd586_0540.
  Phosphatidylcholine <=> (9Z,12Z,15Z)-Octadecatrienoic acid. Phosphatidylcholine + H2O <=> 1-Acyl-sn-glycero-3-phosphocholine + (9Z,12Z,15Z)-Octadecatrienoic acid (R07859, EC 3.1.1.4). Catalysed by phospholipase A1/A2: Dd586_3863.
  Phosphatidylcholine <=> (9Z,12Z,15Z)-Octadecatrienoic acid. Phosphatidylcholine + H2O <=> 2-Acyl-sn-glycero-3-phosphocholine + (9Z,12Z,15Z)-Octadecatrienoic acid (R07860, EC 3.1.1.32). Catalysed by phospholipase A1/A2: Dd586_3863.
  ADP <=> ATP. ATP + NDP <=> ADP + Nucleoside triphosphate (R00331, EC 2.7.4.6). Catalysed by nucleoside-diphosphate kinase: Dd586_3060.
  L-Glutamate 5-semialdehyde <=> L-Glutamyl 5-phosphate. L-Glutamate 5-semialdehyde + Orthophosphate + NADP+ <=> L-Glutamyl 5-phosphate + NADPH + H+ (R03313, EC 1.2.1.41). Catalysed by glutamate-5-semialdehyde dehydrogenase: Dd586_3242.
